De Novo Triacylglycerol Biosynthesis TG(20:0/20:5(5Z,8Z,11Z,14Z,17Z)/14:1(9Z)) (PW135497)

Organism: Mus musculus
Category: Metabolic
Propagated by homology from PW020287

Description
A triglyceride (TG, triacylglycerol, TAG, or triacylglyceride) is an ester derived from glycerol and three fatty acids. Triglycerides are the main constituents of body fat in humans and other animals, as well as vegetable fat. They are also present in the blood to enable the bidirectional transference of adipose fat and blood glucose from the liver, and are a major component of human skin oils. (Wikipedia) De novo biosynthesis of triglycerides is also known as the phosphatidic acid pathway, and it is mainly associated with the liver and adipose tissue. All membrane-localized enzymes are coloured dark green in the image. First, dihydroxyacetone phosphate (or glycerone phosphate) from glycolysis is used by the cytosolic enzyme glycerol-3-phosphate dehydrogenase [NAD(+)] to synthesize sn-glycerol 3-phosphate. Second, the mitochondrial outer membrane enzyme glycerol-3-phosphate acyltransferase esterifies an acyl-group to the sn-1 position of sn-glycerol 3-phosphate to form 1-acyl-sn-glycerol 3-phosphate (lysophosphatidic acid or LPA). The next three steps are localized to the endoplasmic reticulum membrane. The enzyme 1-acyl-sn-glycerol-3-phosphate acyltransferase converts LPA into phosphatidic acid (1,2-diacyl-sn-glycerol 3-phosphate) by esterifying an acyl-group to the sn-2 position of the glycerol backbone. Next, magnesium-dependent phosphatidate phosphatase catalyzes the conversion of phosphatidic acid into diacylglycerol. Last, the enzyme diacylglycerol O-acyltransferase synthesizes triacylglycerol from diacylglycerol and a fatty acyl-CoA.

Proteins
Glycerol-3-phosphate dehydrogenase [NAD(+)], cytoplasmic (Gpd1, P13707)

Metabolites
Coenzyme A; DG(20:0/20:5(5Z,8Z,11Z,14Z,17Z)/0:0); Dihydroxyacetone phosphate; Eicosanoyl-CoA; Eicosapentaenoyl-CoA; Glycerol 3-phosphate; Hydrogen Ion; LysoPA(20:0/0:0); Myristoleoyl-CoA; NAD; NADH; PA(20:0/20:5(5Z,8Z,11Z,14Z,17Z)); Phosphate; TG(20:0/20:5(5Z,8Z,11Z,14Z,17Z)/14:1(9Z)); Water

Reactions among these elements
1. Dihydroxyacetone phosphate + NADH => Glycerol 3-phosphate + NAD; catalyst: Glycerol-3-phosphate dehydrogenase [NAD(+)], cytoplasmic (Gpd1)
2. Eicosanoyl-CoA + Glycerol 3-phosphate => Coenzyme A + LysoPA(20:0/0:0); catalyst: Glycerol-3-phosphate acyltransferase (Gpam)
3. LysoPA(20:0/0:0) + Eicosapentaenoyl-CoA => Coenzyme A + PA(20:0/20:5(5Z,8Z,11Z,14Z,17Z)); catalyst: 1-Acyl-sn-glycerol-3-phosphate acyltransferase (Agpat2)
4. PA(20:0/20:5(5Z,8Z,11Z,14Z,17Z)) + Water => DG(20:0/20:5(5Z,8Z,11Z,14Z,17Z)/0:0) + Phosphate; catalyst: Phosphatidate phosphatase (Lpin1)
5. DG(20:0/20:5(5Z,8Z,11Z,14Z,17Z)/0:0) + Myristoleoyl-CoA => TG(20:0/20:5(5Z,8Z,11Z,14Z,17Z)/14:1(9Z)) + Coenzyme A; catalyst: Diacylglycerol O-acyltransferase